akk_GCF_023516715.1 (Zhangjyfree/fast-mic-manuscript): UTP and CTP dephosphorylation II
Organism: an organism or community that the file does not name
3 reactions and 2 genes.

reaction | equation | compartment | EC | gene rule | PMID
rxn00062_c0: ATP phosphohydrolase (protein-secreting) | H2O + ATP -> Phosphate + H+ + ADP | cytosol | 7.1.2.2 | NZ_JAMGSI010000002_1_876 | -
rxn00410_c0: UTP:ammonia ligase(ADP-forming) | NH3 + ATP + UTP -> Phosphate + 2 H+ + ADP + CTP | cytosol | 6.3.4.2 | NZ_JAMGSI010000001_1_1528 | -
rxn00412_c0: UTP:L-glutamine amido-ligase (ADP-forming) | H2O + ATP + L-Glutamine + UTP -> Phosphate + 2 H+ + ADP + L-Glutamate + CTP | cytosol | 6.3.4.2 | NZ_JAMGSI010000001_1_1528 | -

Genes: NZ_JAMGSI010000002_1_876, NZ_JAMGSI010000001_1_1528